Arginine and proline metabolism in Shuttleworthella satelles DSM 14600
Subsystem of 626523.3 (emmamglass/ProbioticsAndWomensHealth), a genome-scale metabolic model of Shuttleworthella satelles DSM 14600. It holds 17 reactions and 16 genes.
The model file names no subsystems; reactions are grouped by the subsystem or pathway that their identifiers have in BiGG, VMH, KEGG or MetaCyc, so a group may be only a fragment of its pathway.
Identifiers like vei:Veis_0353 are KEGG genes, often of other species, which seem to stand in for this genome's matching genes.

1. 4-Guanidinobutanamide amidohydrolase, EC 3.5.1.4
   4-Guanidinobutanamide + H2O → 4-Guanidinobutanoate + NH3  (cytosol)
   Genes: vei:Veis_0353 or lagg:B0E33_10030

2. 1-pyrroline-5-carboxylate reductase, EC 1.5.1.2
   L-Proline + NADP ⇌ 1-Pyrroline-5-carboxylate + NADPH + 2 H+  (cytosol)
   Genes: fpla:A4U99_07255 or cdrk:B9W14_14240

3. 1-pyrroline-5-carboxylate reductase, EC 1.5.1.2
   NAD + L-Proline ⇌ NADH + 2 H+ + 1-Pyrroline-5-carboxylate  (cytosol)
   Genes: fpla:A4U99_07255 or cdrk:B9W14_14240

4. HPROa, EC 1.5.1.2
   trans-4-Hydroxy-L-proline + NAD ⇌ 3-Hydroxy-L-1-pyrroline-5-carboxylate + NADH + 2 H+  (cytosol)
   Genes: fpla:A4U99_07255 or cdrk:B9W14_14240

5. L-hydroxyproline dehydrogenase (NADP), EC 1.5.1.2
   NADP + trans-4-Hydroxy-L-proline ⇌ NADPH + 2 H+ + 3-Hydroxy-L-1-pyrroline-5-carboxylate  (cytosol)
   Genes: fpla:A4U99_07255 or cdrk:B9W14_14240

6. ARGDC, EC 4.1.1.19
   L-Arginine + H+ ⇌ Agmatine + CO2  (cytosol)
   Genes: rix:RO1_30780

7. Agmatinase, EC 3.5.3.11
   H2O + Agmatine → Urea + Putrescine  (cytosol)
   Genes: chy:CHY_0471

8. Acetyl-Coa:Putrescine N-Acetyltransferase, EC 2.3.1.57
   Putrescine + Acetyl-CoA → N-Acetylputrescine + CoA + H+  (cytosol)
   Genes: pet:PEIBARAKI_6493

9. L-erythro-4-Hydroxyglutamate:2-oxoglutarate aminotransferase, EC 2.6.1.1, 2.6.1.23
   (2S,4R)-2-amino-4-hydroxypentanedioate + 2-Oxoglutarate ⇌ (2R)-2-hydroxy-4-oxopentanedioate + L-Glutamate  (cytosol)
   Genes: pxv:FXF36_04150

10. ATP-L-glutamate 5-phosphotransferase, EC 2.7.2.11
   ATP + L-Glutamate ⇌ ADP + L-Glutamyl 5-phosphate  (cytosol)
   Genes: rto:RTO_24740

11. Glutamate-5-Semialdehyde Dehydrogenase, Glyoxysome, EC 1.2.1.41
   NADPH + L-Glutamyl 5-phosphate + H+ → NADP + Phosphate + L-Glutamate5-semialdehyde  (cytosol)
   Genes: shi:Shel_19350

12. Amino-Acid N-Acetyltransferase, EC 2.3.1.1
   Acetyl-CoA + L-Glutamate → CoA + H+ + N-Acetyl-L-glutamate  (cytosol)
   Genes: cls:CXIVA_21500 or rix:RO1_06340

13. ACETYLGLUTKIN-RXN, EC 2.7.2.8
   N-Acetyl-L-glutamate + ATP ⇌ n-acetylglutamyl-phosphate + ADP  (cytosol)
   Genes: ere:EUBREC_1610

14. N-Acetyl-G-Glutamyl-Phosphate Reductase, Irreversible, Mitochondrial, EC 1.2.1.38
   NADPH + H+ + n-acetylglutamyl-phosphate ⇌ 2-Acetamido-5-oxopentanoate + NADP + Phosphate  (cytosol)
   Genes: cls:CXIVA_19570

15. 2-N-acetyl-L-ornithine:2-oxoglutarate 5-aminotransferase, EC 2.6.1.11
   2-Oxoglutarate + N-Acetylornithine ⇌ L-Glutamate + 2-Acetamido-5-oxopentanoate  (cytosol)
   Genes: bfi:CIY_21840

16. 2-N-acetyl-L-ornithine:L-glutamate N-acetyltransferase, EC 2.3.1.35
   N-Acetylornithine + L-Glutamate ⇌ Ornithine + N-Acetyl-L-glutamate  (cytosol)
   Genes: rix:RO1_06340

17. Carbamoyl-phosphate:L-ornithine carbamoyltransferase, EC 2.1.3.3
   Ornithine + Carbamoylphosphate → Phosphate + H+ + Citrulline  (cytosol)
   Genes: era:ERE_02140

Genes: shi:Shel_19350, vei:Veis_0353, lagg:B0E33_10030, fpla:A4U99_07255, cdrk:B9W14_14240, ere:EUBREC_1610, cls:CXIVA_19570, rix:RO1_30780, rto:RTO_24740, cls:CXIVA_21500, rix:RO1_06340, pet:PEIBARAKI_6493, pxv:FXF36_04150, chy:CHY_0471, bfi:CIY_21840, era:ERE_02140